Cardiolipin Biosynthesis CL(i-14:0/a-13:0/a-17:0/18:2(9Z,11Z))[rac] (PW573454)

Organism: Bos taurus
Category: Metabolic
Propagated by homology from PW364245

Summary:
Cardiolipin (CL) is an important component of the inner mitochondrial membrane where it constitutes about 20% of the total lipid composition. It is essential for the optimal function of numerous enzymes that are involved in mitochondrial energy metabolism (Wikipedia). Cardiolipin biosynthesis occurs mainly in the mitochondria, but there also exists an alternative synthesis route for CDP-diacylglycerol that takes place in the endoplasmic reticulum. This second route may supplement this pathway. All membrane-localized enzymes are coloured dark green in the image. First, dihydroxyacetone phosphate (or glycerone phosphate) from glycolysis is used by the cytosolic enzyme glycerol-3-phosphate dehydrogenase [NAD(+)] to synthesize sn-glycerol 3-phosphate. Second, the mitochondrial outer membrane enzyme glycerol-3-phosphate acyltransferase esterifies an acyl-group to the sn-1 position of sn-glycerol 3-phosphate to form 1-acyl-sn-glycerol 3-phosphate (lysophosphatidic acid or LPA). Third, the enzyme 1-acyl-sn-glycerol-3-phosphate acyltransferase converts LPA into phosphatidic acid (PA or 1,2-diacyl-sn-glycerol 3-phosphate) by esterifying an acyl-group to the sn-2 position of the glycerol backbone. PA is then transferred to the inner mitochondrial membrane to continue cardiolipin synthesis. Fourth, magnesium-dependent phosphatidate cytidylyltransferase catalyzes the conversion of PA into CDP-diacylglycerol. Fifth, CDP-diacylglycerol--glycerol-3-phosphate 3-phosphatidyltransferase synthesizes phosphatidylglycerophosphate (PGP). Sixth, phosphatidylglycerophosphatase and protein-tyrosine phosphatase dephosphorylates PGP to form phosphatidylglycerol (PG). Last, cardiolipin synthase catalyzes the synthesis of cardiolipin by transferring a phosphatidyl group from a second CDP-diacylglycerol to PG. It requires a divalent metal cation cofactor.

Reactions among these elements:
1. Dihydroxyacetone phosphate + NADH => Glycerol 3-phosphate + NAD; catalyst: Glycerol-3-phosphate dehydrogenase [NAD(+)], cytoplasmic (GPD1)
2. Isotetradecanoyl-CoA + Glycerol 3-phosphate => Coenzyme A + LysoPA(i-14:0/0:0); catalyst: Glycerol-3-phosphate acyltransferase
3. LysoPA(i-14:0/0:0) + Anteisotridecanoyl-CoA => PA(i-14:0/a-13:0) + Coenzyme A; catalyst: 1-Acyl-sn-glycerol-3-phosphate acyltransferase epsilon
4. Cytidine triphosphate + PA(i-14:0/a-13:0) => Pyrophosphate + CDP-DG(i-14:0/a-13:0); catalyst: Phosphatidate cytidylyltransferase 2
5. CDP-DG(i-14:0/a-13:0) + Glycerol 3-phosphate => PGP(i-14:0/a-13:0) + Cytidine monophosphate; catalyst: CDP-diacylglycerol--glycerol-3-phosphate 3-phosphatidyltransferase, mitochondrial

Proteins:
Glycerol-3-phosphate dehydrogenase [NAD(+)], cytoplasmic (GPD1, Q5EA88); Glycerol-3-phosphate dehydrogenase [NAD(+)], cytoplasmic (GPD1, Q2HJE6); Phosphatidate cytidylyltransferase 2 (CDS2, A0JNC1); CDP-diacylglycerol--glycerol-3-phosphate 3-phosphatidyltransferase, mitochondrial (PGS1, Q2KJ28); Glycerol-3-phosphate acyltransferase; 1-Acyl-sn-glycerol-3-phosphate acyltransferase epsilon; Phosphatidylglycerophosphatase and protein-tyrosine phosphatase 1; Cardiolipin synthase

Genes in the diagram:
GPAM, AGPAT4, PTPMT1, CRLS1

Metabolites:
Anteisotridecanoyl-CoA; CDP-DG(a-17:0/18:2(9Z,11Z)); CDP-DG(i-14:0/a-13:0); Coenzyme A; Cytidine monophosphate; Cytidine triphosphate; Dihydroxyacetone phosphate; Glycerol 3-phosphate; Hydrogen Ion; Isotetradecanoyl-CoA; LysoPA(i-14:0/0:0); NAD; NADH; PA(i-14:0/a-13:0); PG(16:0/16:0); PGP(i-14:0/a-13:0); Phosphate; Pyrophosphate; Water